Biosynthesis of various other secondary metabolites - Streptomyces sp. 71268
KEGG pathway strz00997
Organism: Streptomyces sp. 71268 (Prokaryotes > Bacteria > Actinomycetota > Streptomyces)
Projected from a reference pathway through KEGG orthologs, so not all of it need apply to this organism.
Only part of this genome's gene assignments is listed here.
Class: Metabolism > Biosynthesis of other secondary metabolites

[Reactions]
* Dimethylallyl diphosphate + Isopentenyl diphosphate <=> Diphosphate + Geranyl diphosphate (R01658, EC 2.5.1.1). Catalysed by geranylgeranyl diphosphate synthase, type I: OYE22_09345, OYE22_10765.
* Geranyl diphosphate + Isopentenyl diphosphate <=> Diphosphate + trans,trans-Farnesyl diphosphate (R02003, EC 2.5.1.10). Catalysed by geranylgeranyl diphosphate synthase, type I: OYE22_09345, OYE22_10765.
* trans,trans-Farnesyl diphosphate + Isopentenyl diphosphate <=> Diphosphate + Geranylgeranyl diphosphate (R02061, EC 2.5.1.29). Catalysed by geranylgeranyl diphosphate synthase, type I: OYE22_09345, OYE22_10765.
